A KEGG organism pathway
Organism: Camellia sinensis (tea plant) (Eukaryotes > Plants > Eudicots > Tea family) (part 2 of 14)
Genes are placed on KEGG's reference pathway by orthology. The organism may not use every step.

Reaction sequence 5:
(10) (GlcNAc)2 (Man)7 (PP-Dol)1 <=> (GlcNAc)2 (Man)8 (PP-Dol)1. Dolichyl phosphate D-mannose + G10596 <=> Dolichyl phosphate + G10597 (R06260, EC 2.4.1.260). Catalysed by alpha-1,6-mannosyltransferase: ALG12 (114276460).
(11) (GlcNAc)2 (Man)8 (PP-Dol)1 <=> (GlcNAc)2 (Man)9 (PP-Dol)1. Dolichyl phosphate D-mannose + G10597 <=> Dolichyl phosphate + G00007 (R06261, EC 2.4.1.261). Catalysed by alpha-1,2-mannosyltransferase: 114260554, 114262824.
(12) From the substrate of step 1: Dolichyl phosphate <=> Dolichyl beta-D-glucosyl phosphate. UDP-glucose + Dolichyl phosphate <=> UDP + Dolichyl beta-D-glucosyl phosphate (R01005, EC 2.4.1.117). Catalysed by dolichyl-phosphate beta-glucosyltransferase: 114318842.
(13) Dolichyl beta-D-glucosyl phosphate + (GlcNAc)2 (Man)9 (PP-Dol)1 <=> (Glc)1 (GlcNAc)2 (Man)9 (PP-Dol)1. Dolichyl D-glucosyl phosphate + G00007 <=> Dolichyl phosphate + G10598 (R06262, EC 2.4.1.267). Catalysed by alpha-1,3-glucosyltransferase: 114268230.
(14) (Glc)1 (GlcNAc)2 (Man)9 (PP-Dol)1 <=> (Glc)2 (GlcNAc)2 (Man)9 (PP-Dol)1. Dolichyl D-glucosyl phosphate + G10598 <=> Dolichyl phosphate + G10599 (R06263, EC 2.4.1.265). Catalysed by alpha-1,3-glucosyltransferase: 114270480.
(15) (Glc)2 (GlcNAc)2 (Man)9 (PP-Dol)1 <=> (Glc)3 (GlcNAc)2 (Man)9 (PP-Dol)1. Dolichyl D-glucosyl phosphate + G10599 <=> Dolichyl phosphate + G00008 (R06264, EC 2.4.1.256). Catalysed by alpha-1,2-glucosyltransferase: ALG10 (114297073).

Reaction sequence 6:
(1) CO2 + D-Ribulose 1,5-bisphosphate <=> 3-Phospho-D-glycerate. D-Ribulose 1,5-bisphosphate + CO2 + H2O <=> 2 3-Phospho-D-glycerate (R00024, EC 4.1.1.39). Catalysed by ribulose-bisphosphate carboxylase large chain: rbcL (14412431); ribulose-bisphosphate carboxylase small chain: 114266904, 114268699, 114317534, 114319844, 114320039.
(2) 3-Phospho-D-glycerate <=> 3-Phospho-D-glyceroyl phosphate. ATP + 3-Phospho-D-glycerate <=> ADP + 3-Phospho-D-glyceroyl phosphate (R01512, EC 2.7.2.3). Catalysed by phosphoglycerate kinase: 114257071, 114257383, 114266044, 114266047.
(3) 3-Phospho-D-glyceroyl phosphate <=> D-Glyceraldehyde 3-phosphate. D-Glyceraldehyde 3-phosphate + Orthophosphate + NAD+ <=> 3-Phospho-D-glyceroyl phosphate + NADH + H+ (R01061, EC 1.2.1.12). Catalysed by glyceraldehyde 3-phosphate dehydrogenase (phosphorylating): 114256666, 114259343, 114259344, 114260707, 114265293, 114265303, 114266054, 114271068, 114276397, 114276814, 114280209, 114281356, 114282224, 114293189, 114299573, 114304042, 114311438. Alternatively: D-Glyceraldehyde 3-phosphate + Orthophosphate + NADP+ <=> 3-Phospho-D-glyceroyl phosphate + NADPH + H+ (R01063, EC 1.2.1.13). Catalysed by glyceraldehyde-3-phosphate dehydrogenase (NADP+) (phosphorylating): 114278733, GAPB (114286729).
(4) D-Glyceraldehyde 3-phosphate <=> Glycerone phosphate (R01015, EC 5.3.1.1). Catalysed by triosephosphate isomerase (TIM): 114264695, 114275541, 114289489, 114290849, 114299220, 114303825, TPI (114318874), 114321894.
(5) D-Glyceraldehyde 3-phosphate + Glycerone phosphate <=> D-Fructose 1,6-bisphosphate. D-Fructose 1,6-bisphosphate <=> Glycerone phosphate + D-Glyceraldehyde 3-phosphate (R01068, EC 4.1.2.13). Catalysed by fructose-bisphosphate aldolase, class I: 114258379, 114292883, 114294219, 114304236, PDE345 (114313020), 114315679, 114317234, 114321088.
(6) D-Fructose 1,6-bisphosphate <=> D-Fructose 6-phosphate. D-Fructose 1,6-bisphosphate + H2O <=> D-Fructose 6-phosphate + Orthophosphate (R00762, EC 3.1.3.11). Catalysed by fructose-1,6-bisphosphatase I: 114258542, 114278258, 114291148, 114320546, HCEF1 (114320547).
(7) D-Fructose 6-phosphate + D-Glyceraldehyde 3-phosphate <=> D-Erythrose 4-phosphate + D-Xylulose 5-phosphate (R01067, EC 2.2.1.1). Catalysed by transketolase: 114256926, 114266323, 114307400.
(8) D-Erythrose 4-phosphate + Glycerone phosphate <=> Sedoheptulose 1,7-bisphosphate. Sedoheptulose 1,7-bisphosphate <=> Glycerone phosphate + D-Erythrose 4-phosphate (R01829, EC 4.1.2.13). Catalysed by fructose-bisphosphate aldolase, class I: 114258379, 114292883, 114294219, 114304236, PDE345, 114315679, 114317234, 114321088.
(9) From the product of step 7: D-Erythrose 4-phosphate + D-Fructose 6-phosphate <=> Sedoheptulose 7-phosphate + D-Glyceraldehyde 3-phosphate. Sedoheptulose 7-phosphate + D-Glyceraldehyde 3-phosphate <=> D-Erythrose 4-phosphate + D-Fructose 6-phosphate (R08575, EC 2.2.1.2). Catalysed by transaldolase: 114257854, 114261519, 114278898, 114289396.
(10) From the product of step 8: Sedoheptulose 1,7-bisphosphate <=> Sedoheptulose 7-phosphate. Sedoheptulose 1,7-bisphosphate + H2O <=> Sedoheptulose 7-phosphate + Orthophosphate (R01845, EC 3.1.3.37). Catalysed by sedoheptulose-bisphosphatase: 114274914, 114283726, 114290896.
(11) Sedoheptulose 7-phosphate + D-Glyceraldehyde 3-phosphate <=> D-Ribose 5-phosphate + D-Xylulose 5-phosphate (R01641, EC 2.2.1.1). Catalysed by transketolase: 114256926, 114266323, 114307400.
(12) D-Ribose 5-phosphate <=> D-Ribulose 5-phosphate (R01056, EC 5.3.1.6). Catalysed by ribose 5-phosphate isomerase A: 114265851, 114265925, 114292525, EMB3119 (114300300), 114309833, 114317119, 114319763.
(13) From the product of step 11: D-Xylulose 5-phosphate <=> D-Ribulose 5-phosphate. D-Ribulose 5-phosphate <=> D-Xylulose 5-phosphate (R01529, EC 5.1.3.1). Catalysed by ribulose-phosphate 3-epimerase: 114255882, 114269919, 114275736, RPE (114315120).
(14) D-Ribulose 5-phosphate <=> D-Ribulose 1,5-bisphosphate. ATP + D-Ribulose 5-phosphate <=> ADP + D-Ribulose 1,5-bisphosphate (R01523, EC 2.7.1.19). Catalysed by phosphoribulokinase: 114262312, PRK (114304515).

Reaction sequence 7 (genes listed for only part of it):
(1) L-Phenylalanine <=> trans-Cinnamate. L-Phenylalanine <=> trans-Cinnamate + Ammonia (R00697, EC 4.3.1.24). Catalysed by phenylalanine ammonia-lyase: 114262497, 114269233, 114273057, 114302746, 114308066, 114309513.
(2) trans-Cinnamate <=> 4-Coumarate. trans-Cinnamate + [Reduced NADPH---hemoprotein reductase] + Oxygen <=> 4-Coumarate + [Oxidized NADPH---hemoprotein reductase] + H2O (R02253, EC 1.14.14.91). Catalysed by trans-cinnamate 4-monooxygenase: 114260674, 114288944.
(3) New starting compound: L-Tyrosine <=> 4-Coumarate. Reaction R00737. No gene is listed for this step.
(4) 4-Coumarate <=> p-Coumaroyl-CoA. ATP + 4-Coumarate + CoA <=> AMP + Diphosphate + p-Coumaroyl-CoA (R01616, EC 6.2.1.12). Catalysed by 4-coumarate--CoA ligase: 114257011, 114273413, 114280551, ACOS5 (114293495), 114304171, 114304798, 114311452, 114311490, 114316137.
(5) p-Coumaroyl-CoA <=> 4-Hydroxycinnamyl aldehyde. 4-Hydroxycinnamyl aldehyde + CoA + NADP+ <=> p-Coumaroyl-CoA + NADPH + H+ (R01615, EC 1.2.1.44). Catalysed by cinnamoyl-CoA reductase: 114260433, 114261673, CCR1 (114269014), 114284668, 114296174.
(6) 4-Hydroxycinnamyl aldehyde <=> 4-Coumaryl alcohol. 4-Hydroxycinnamyl aldehyde + NADPH + H+ <=> 4-Coumaryl alcohol + NADP+ (R07437, EC 1.1.1.195). Catalysed by cinnamyl-alcohol dehydrogenase: 114256449, 114263509, 114265898, 114268134, 114272893, 114273393, 114274262, 114287901, 114295845, 114303812, 114310863, 114319730, 114319731, 114320204, 114320205, 114320208; cinnamyl-alcohol dehydrogenase: 114258465, 114296132.
(7) From the product of step 4: p-Coumaroyl-CoA <=> 4-Coumaroylshikimate. p-Coumaroyl-CoA + Shikimate <=> CoA + 4-Coumaroylshikimate (R02416, EC 2.3.1.133). Catalysed by shikimate O-hydroxycinnamoyltransferase: 114257803, 114258632, 114259594, 114259654, 114266018, 114269230, 114269512, 114270303, 114270305, 114270312, 114273083, 114273085, 114278438, 114278444, 114279798, 114280650, 114280651, 114282972, 114283064, GLC (114287089), 114300059, 114300061, 114310244, 114313883, 114313884, 114313885, 114317016.
(8) 4-Coumaroylshikimate <=> 5-O-Caffeoylshikimic acid. 4-Coumaroylshikimate + [Reduced NADPH---hemoprotein reductase] + Oxygen <=> 5-O-Caffeoylshikimic acid + [Oxidized NADPH---hemoprotein reductase] + H2O (R06582, EC 1.14.14.96). Catalysed by 5-O-(4-coumaroyl)-D-quinate 3'-monooxygenase: 114298795, 114303480, 114303482.
(9) 5-O-Caffeoylshikimic acid <=> Caffeoyl-CoA. 5-O-Caffeoylshikimic acid + CoA <=> Caffeoyl-CoA + Shikimate (R07433, EC 2.3.1.133). Catalysed by shikimate O-hydroxycinnamoyltransferase: 114257803, 114258632, 114259594, 114259654, 114266018, 114269230, 114269512, 114270303, 114270305, 114270312, 114273083, 114273085, 114278438, 114278444, 114279798, 114280650, 114280651, 114282972, 114283064, GLC, 114300059, 114300061, 114310244, 114313883, 114313884, 114313885, 114317016.
(10) Caffeoyl-CoA <=> Feruloyl-CoA. S-Adenosyl-L-methionine + Caffeoyl-CoA <=> S-Adenosyl-L-homocysteine + Feruloyl-CoA (R01942, EC 2.1.1.104). Catalysed by caffeoyl-CoA O-methyltransferase: 114263843, 114263845, 114265165, 114265740, 114268149, 114269434, 114275663, 114275665, 114288248, 114295542, 114304123.
(11) Feruloyl-CoA <=> Coniferyl aldehyde. Coniferyl aldehyde + CoA + NADP+ <=> Feruloyl-CoA + NADPH + H+ (R02193, EC 1.2.1.44). Catalysed by cinnamoyl-CoA reductase: 114260433, 114261673, CCR1, 114284668, 114296174.
(12) Coniferyl aldehyde <=> Coniferyl alcohol. Coniferyl alcohol + NADP+ <=> Coniferyl aldehyde + NADPH + H+ (R02593, EC 1.1.1.195). Catalysed by cinnamyl-alcohol dehydrogenase: 114256449, 114263509, 114265898, 114268134, 114272893, 114273393, 114274262, 114287901, 114295845, 114303812, 114310863, 114319730, 114319731, 114320204, 114320205, 114320208; cinnamyl-alcohol dehydrogenase: 114258465, 114296132.
(13) From the product of step 11: Coniferyl aldehyde <=> 5-Hydroxyconiferaldehyde. Coniferyl aldehyde + NADPH + H+ + Oxygen <=> 5-Hydroxyconiferaldehyde + NADP+ + H2O (R06572, EC 1.14.13.-). Catalysed by ferulate-5-hydroxylase: 114264873, 114296006, 114304830.
(14) 5-Hydroxyconiferaldehyde <=> Sinapoyl aldehyde. 5-Hydroxyconiferaldehyde + S-Adenosyl-L-methionine <=> Sinapoyl aldehyde + S-Adenosyl-L-homocysteine (R06576, EC 2.1.1.68). Catalysed by caffeic acid 3-O-methyltransferase / acetylserotonin O-methyltransferase / flavone 3'-O-methyltransferase: 114256533, 114258943, 114263502, 114279920, 114281109, 114289828, 114298482, 114299270, 114311917, 114318633, 114318652, 114318654, 114319246.
(15) Sinapoyl aldehyde <=> Sinapyl alcohol. Sinapyl alcohol + NADP+ <=> Sinapoyl aldehyde + NADPH + H+ (R03918, EC 1.1.1.195). Catalysed by cinnamyl-alcohol dehydrogenase: 114256449, 114263509, 114265898, 114268134, 114272893, 114273393, 114274262, 114287901, 114295845, 114303812, 114310863, 114319730, 114319731, 114320204, 114320205, 114320208; cinnamyl-alcohol dehydrogenase: 114258465, 114296132.

Reaction sequence 8:
(1) Phytyl diphosphate + Homogentisate <=> 2-Methyl-6-phytylquinol. Phytyl diphosphate + Homogentisate <=> 2-Methyl-6-phytylquinol + Diphosphate + CO2 (R07500, EC 2.5.1.115). Catalysed by homogentisate phytyltransferase / homogentisate geranylgeranyltransferase: HPT1 (114266844), 114275415, 114295325.
(2) 2-Methyl-6-phytylquinol <=> 2,3-Dimethyl-5-phytylquinol. 2-Methyl-6-phytylquinol + S-Adenosyl-L-methionine <=> 2,3-Dimethyl-5-phytylquinol + S-Adenosyl-L-homocysteine (R07501, EC 2.1.1.295). Catalysed by MPBQ/MSBQ methyltransferase: 114266558, 114273086, 114292680, 114304669, 114317890.
(3) 2,3-Dimethyl-5-phytylquinol <=> gamma-Tocopherol (R07502, EC 5.5.1.24). Catalysed by tocopherol cyclase: VTE1 (114295292).
(4) gamma-Tocopherol <=> alpha-Tocopherol. S-Adenosyl-L-methionine + gamma-Tocopherol <=> S-Adenosyl-L-homocysteine + alpha-Tocopherol (R07236, EC 2.1.1.95). Catalysed by tocopherol O-methyltransferase: 114270934, 114270949, 114316857.
(5) From the product of step 1: 2-Methyl-6-phytylquinol <=> delta-Tocopherol (R07503, EC 5.5.1.24). Catalysed by tocopherol cyclase: VTE1.
(6) delta-Tocopherol <=> beta-Tocopherol. delta-Tocopherol + S-Adenosyl-L-methionine <=> beta-Tocopherol + S-Adenosyl-L-homocysteine (R07504, EC 2.1.1.95). Catalysed by tocopherol O-methyltransferase: 114270934, 114270949, 114316857.
(7) From the substrate of step 1: Geranylgeranyl diphosphate + Homogentisate <=> 6-Geranylgeranyl-2-methylbenzene-1,4-diol. Geranylgeranyl diphosphate + Homogentisate <=> Diphosphate + 6-Geranylgeranyl-2-methylbenzene-1,4-diol + CO2 (R10708, EC 2.5.1.116). Catalysed by homogentisate phytyltransferase / homogentisate geranylgeranyltransferase: HPT1, 114275415, 114295325.
(8) 6-Geranylgeranyl-2-methylbenzene-1,4-diol <=> 6-Geranylgeranyl-2,3-dimethylbenzene-1,4-diol. S-Adenosyl-L-methionine + 6-Geranylgeranyl-2-methylbenzene-1,4-diol <=> S-Adenosyl-L-homocysteine + 6-Geranylgeranyl-2,3-dimethylbenzene-1,4-diol (R10710, EC 2.1.1.295). Catalysed by MPBQ/MSBQ methyltransferase: 114266558, 114273086, 114292680, 114304669, 114317890.
(9) 6-Geranylgeranyl-2,3-dimethylbenzene-1,4-diol <=> gamma-Tocotrienol. gamma-Tocotrienol <=> 6-Geranylgeranyl-2,3-dimethylbenzene-1,4-diol (R10624, EC 5.5.1.24). Catalysed by tocopherol cyclase: VTE1.
(10) gamma-Tocotrienol <=> alpha-Tocotrienol. S-Adenosyl-L-methionine + gamma-Tocotrienol <=> S-Adenosyl-L-homocysteine + alpha-Tocotrienol (R10491, EC 2.1.1.95). Catalysed by tocopherol O-methyltransferase: 114270934, 114270949, 114316857.
(11) From the product of step 7: 6-Geranylgeranyl-2-methylbenzene-1,4-diol <=> delta-Tocotrienol. delta-Tocotrienol <=> 6-Geranylgeranyl-2-methylbenzene-1,4-diol (R10623, EC 5.5.1.24). Catalysed by tocopherol cyclase: VTE1.
(12) delta-Tocotrienol <=> beta-Tocotrienol. S-Adenosyl-L-methionine + delta-Tocotrienol <=> S-Adenosyl-L-homocysteine + beta-Tocotrienol (R10492, EC 2.1.1.95). Catalysed by tocopherol O-methyltransferase: 114270934, 114270949, 114316857.

Reaction sequence 9 (genes listed for only part of it):
(1) GTP <=> Formamidopyrimidine nucleoside triphosphate. GTP + H2O <=> Formamidopyrimidine nucleoside triphosphate (R00428, EC 3.5.4.16). Catalysed by GTP cyclohydrolase IA: 114268338, 114313235.
(2) Formamidopyrimidine nucleoside triphosphate <=> 2,5-Diaminopyrimidine nucleoside triphosphate. Formamidopyrimidine nucleoside triphosphate + H2O <=> 2,5-Diaminopyrimidine nucleoside triphosphate + Formate (R05046, EC 3.5.4.16). Catalysed by GTP cyclohydrolase IA: 114268338, 114313235.
(3) 2,5-Diaminopyrimidine nucleoside triphosphate <=> 2,5-Diamino-6-(5'-triphosphoryl-3',4'-trihydroxy-2'-oxopentyl)-amino-4-oxopyrimidine (R05048, EC 3.5.4.16). Catalysed by GTP cyclohydrolase IA: 114268338, 114313235.
(4) 2,5-Diamino-6-(5'-triphosphoryl-3',4'-trihydroxy-2'-oxopentyl)-amino-4-oxopyrimidine <=> 7,8-Dihydroneopterin 3'-triphosphate. 7,8-Dihydroneopterin 3'-triphosphate + H2O <=> 2,5-Diamino-6-(5'-triphosphoryl-3',4'-trihydroxy-2'-oxopentyl)-amino-4-oxopyrimidine (R04639, EC 3.5.4.16). Catalysed by GTP cyclohydrolase IA: 114268338, 114313235.
(5) 7,8-Dihydroneopterin 3'-triphosphate <=> Dihydroneopterin phosphate. Reaction R04638. No gene is listed for this step.
(6) Dihydroneopterin phosphate <=> 7,8-Dihydroneopterin. Reaction R04621. No gene is listed for this step.
  Alternative to steps 5-6: 7,8-Dihydroneopterin 3'-triphosphate <=> 7,8-Dihydroneopterin. 7,8-Dihydroneopterin 3'-triphosphate + 3 H2O <=> 7,8-Dihydroneopterin + 3 Orthophosphate (R04620, EC 3.1.3.1). Catalysed by alkaline phosphatase D: 114289648.
(7) 7,8-Dihydroneopterin <=> 6-(Hydroxymethyl)-7,8-dihydropterin. 7,8-Dihydroneopterin <=> Glycolaldehyde + 6-(Hydroxymethyl)-7,8-dihydropterin (R03504, EC 4.1.2.25). Catalysed by 7,8-dihydroneopterin aldolase/epimerase/oxygenase: 114272456.
(8) 6-(Hydroxymethyl)-7,8-dihydropterin <=> 6-Hydroxymethyl-7,8-dihydropterin diphosphate. ATP + 6-(Hydroxymethyl)-7,8-dihydropterin <=> AMP + 6-Hydroxymethyl-7,8-dihydropterin diphosphate (R03503, EC 2.7.6.3). Catalysed by 2-amino-4-hydroxy-6-hydroxymethyldihydropteridine diphosphokinase / dihydropteroate synthase: 114309557.
(9) From the product of step 7: 6-(Hydroxymethyl)-7,8-dihydropterin <=> Dihydropteroate. 6-(Hydroxymethyl)-7,8-dihydropterin + 4-Aminobenzoate <=> Dihydropteroate + H2O (R03066, EC 2.5.1.15). Catalysed by 2-amino-4-hydroxy-6-hydroxymethyldihydropteridine diphosphokinase / dihydropteroate synthase: 114309557.
(10) From the product of step 8: 6-Hydroxymethyl-7,8-dihydropterin diphosphate <=> Dihydropteroate. 6-Hydroxymethyl-7,8-dihydropterin diphosphate + 4-Aminobenzoate <=> Diphosphate + Dihydropteroate (R03067, EC 2.5.1.15). Catalysed by 2-amino-4-hydroxy-6-hydroxymethyldihydropteridine diphosphokinase / dihydropteroate synthase: 114309557.
(11) Dihydropteroate <=> Dihydrofolate. ATP + Dihydropteroate + L-Glutamate <=> ADP + Orthophosphate + Dihydrofolate (R02237, EC 6.3.2.12, 6.3.2.17). Catalysed by folylpolyglutamate synthase: DFC (114271742), DFB (114296715); dihydrofolate synthase: GLA1 (114305842).
(12) Dihydrofolate <=> Tetrahydrofolate. Tetrahydrofolate + NAD+ <=> Dihydrofolate + NADH + H+ (R00936, EC 1.5.1.3). Catalysed by dihydrofolate reductase / thymidylate synthase: 114264669, 114288633. Alternatively: Tetrahydrofolate + NADP+ <=> Dihydrofolate + NADPH + H+ (R00939, EC 1.5.1.3). Catalysed by dihydrofolate reductase / thymidylate synthase: 114264669, 114288633.

Reaction sequence 10:
(1) beta-D-Glucose 6-phosphate <=> D-Glucono-1,5-lactone 6-phosphate. beta-D-Glucose 6-phosphate + NADP+ <=> D-Glucono-1,5-lactone 6-phosphate + NADPH + H+ (R02736, EC 1.1.1.363, 1.1.1.49). Catalysed by glucose-6-phosphate 1-dehydrogenase: 114260712, 114267233, 114273302, 114278876, 114313330, 114313607, 114313613, 114321238. Alternatively: beta-D-Glucose 6-phosphate + NAD+ <=> D-Glucono-1,5-lactone 6-phosphate + NADH + H+ (R10907, EC 1.1.1.363). Catalysed by glucose-6-phosphate 1-dehydrogenase: 114260712, 114267233, 114273302, 114278876, 114313330, 114313607, 114313613, 114321238.
(2) D-Glucono-1,5-lactone 6-phosphate <=> 6-Phospho-D-gluconate. D-Glucono-1,5-lactone 6-phosphate + H2O <=> 6-Phospho-D-gluconate (R02035, EC 3.1.1.31). Catalysed by 6-phosphogluconolactonase: 114259199, 114317615.
(3) 6-Phospho-D-gluconate <=> D-Ribulose 5-phosphate. 6-Phospho-D-gluconate + NADP+ <=> D-Ribulose 5-phosphate + CO2 + NADPH + H+ (R01528, EC 1.1.1.44). Catalysed by 6-phosphogluconate dehydrogenase: 114271795, 114272315, 114272318, 114272332, 114309709. Alternatively: 6-Phospho-D-gluconate + NAD+ <=> D-Ribulose 5-phosphate + CO2 + NADH + H+ (R10221, EC 1.1.1.343). Catalysed by 6-phosphogluconate dehydrogenase: 114271795, 114272315, 114272318, 114272332, 114309709.
(4) D-Ribulose 5-phosphate <=> D-Xylulose 5-phosphate. Reaction R01529 (114255882, 114269919, 114275736, RPE), as in step 13 of reaction sequence 6.
(5) From the product of step 3: D-Ribulose 5-phosphate <=> D-Ribose 5-phosphate. Reaction R01056 (114265851, 114265925, 114292525, EMB3119, 114309833, 114317119, 114319763), as in step 12 of reaction sequence 6.
(6) D-Ribose 5-phosphate + D-Xylulose 5-phosphate <=> Sedoheptulose 7-phosphate + D-Glyceraldehyde 3-phosphate. Reaction R01641 (114256926, 114266323, 114307400), as in step 11 of reaction sequence 6.
(7) Sedoheptulose 7-phosphate + D-Glyceraldehyde 3-phosphate <=> D-Erythrose 4-phosphate + D-Fructose 6-phosphate. Reaction R08575 (114257854, 114261519, 114278898, 114289396), as in step 9 of reaction sequence 6.
(8) D-Erythrose 4-phosphate + D-Xylulose 5-phosphate <=> D-Fructose 6-phosphate + D-Glyceraldehyde 3-phosphate. Reaction R01067 (114256926, 114266323, 114307400), as in step 7 of reaction sequence 6.
(9) D-Fructose 6-phosphate <=> alpha-D-Glucose 6-phosphate. alpha-D-Glucose 6-phosphate <=> D-Fructose 6-phosphate (R13199, EC 5.3.1.9). Catalysed by glucose-6-phosphate isomerase: 114280217, 114299759, 114305649.
(10) alpha-D-Glucose 6-phosphate <=> beta-D-Glucose 6-phosphate (R02739, EC 5.1.3.15, 5.3.1.9). Catalysed by glucose-6-phosphate 1-epimerase: 114260758, 114272348, 114273418, 114275201, 114289609, 114312748, 114319901, 114321287; glucose-6-phosphate isomerase: 114280217, 114299759, 114305649.

Reaction sequence 11:
(1) Pyruvate <=> (S)-2-Acetolactate. (S)-2-Acetolactate + CO2 <=> 2 Pyruvate (R00226, EC 2.2.1.6). Catalysed by acetolactate synthase I/II/III large subunit: 114320890; acetolactate synthase I/III small subunit: 114268235, 114272681.
(2) (S)-2-Acetolactate <=> 3-Hydroxy-3-methyl-2-oxobutanoic acid (R05071, EC 1.1.1.86). Catalysed by ketol-acid reductoisomerase: 114264277, 114275344, 114284163, 114295192, 114296412, 114296420.
(3) 3-Hydroxy-3-methyl-2-oxobutanoic acid => (R)-2,3-Dihydroxy-3-methylbutanoate. (R)-2,3-Dihydroxy-3-methylbutanoate + NADP+ <=> 3-Hydroxy-3-methyl-2-oxobutanoic acid + NADPH + H+ (R04440, EC 1.1.1.86). Catalysed by ketol-acid reductoisomerase: 114264277, 114275344, 114284163, 114295192, 114296412, 114296420.
  Alternative to steps 2-3: (S)-2-Acetolactate => (R)-2,3-Dihydroxy-3-methylbutanoate. (R)-2,3-Dihydroxy-3-methylbutanoate + NADP+ <=> (S)-2-Acetolactate + NADPH + H+ (R04439, EC 1.1.1.86). Catalysed by ketol-acid reductoisomerase: 114264277, 114275344, 114284163, 114295192, 114296412, 114296420.
(4) (R)-2,3-Dihydroxy-3-methylbutanoate <=> 3-Methyl-2-oxobutanoic acid. (R)-2,3-Dihydroxy-3-methylbutanoate <=> 3-Methyl-2-oxobutanoic acid + H2O (R04441, EC 4.2.1.9). Catalysed by dihydroxy-acid dehydratase: 114270240.
(5) 3-Methyl-2-oxobutanoic acid <=> L-Valine. L-Valine + 2-Oxoglutarate <=> 3-Methyl-2-oxobutanoic acid + L-Glutamate (R01214, EC 2.6.1.42). Catalysed by branched-chain amino acid aminotransferase: 114261622, 114281259, 114298592, 114307861.
(6) New starting compound: 2-Oxobutanoate <=> (S)-2-Aceto-2-hydroxybutanoate. Pyruvate + 2-Oxobutanoate <=> (S)-2-Aceto-2-hydroxybutanoate + CO2 (R08648, EC 2.2.1.6). Catalysed by acetolactate synthase I/II/III large subunit: 114320890; acetolactate synthase I/III small subunit: 114268235, 114272681.
(7) (S)-2-Aceto-2-hydroxybutanoate <=> (R)-3-Hydroxy-3-methyl-2-oxopentanoate (R05069, EC 1.1.1.86). Catalysed by ketol-acid reductoisomerase: 114264277, 114275344, 114284163, 114295192, 114296412, 114296420.
(8) (R)-3-Hydroxy-3-methyl-2-oxopentanoate => (R)-2,3-Dihydroxy-3-methylpentanoate. (R)-2,3-Dihydroxy-3-methylpentanoate + NADP+ <=> (R)-3-Hydroxy-3-methyl-2-oxopentanoate + NADPH + H+ (R05068, EC 1.1.1.86). Catalysed by ketol-acid reductoisomerase: 114264277, 114275344, 114284163, 114295192, 114296412, 114296420.
(9) (R)-2,3-Dihydroxy-3-methylpentanoate <=> (S)-3-Methyl-2-oxopentanoic acid. (R)-2,3-Dihydroxy-3-methylpentanoate <=> (S)-3-Methyl-2-oxopentanoic acid + H2O (R05070, EC 4.2.1.9). Catalysed by dihydroxy-acid dehydratase: 114270240.
(10) (S)-3-Methyl-2-oxopentanoic acid <=> L-Isoleucine. L-Isoleucine + 2-Oxoglutarate <=> (S)-3-Methyl-2-oxopentanoic acid + L-Glutamate (R02199, EC 2.6.1.42). Catalysed by branched-chain amino acid aminotransferase: 114261622, 114281259, 114298592, 114307861.

Reaction sequence 12:
(1) alpha-D-Glucose <=> alpha-D-Glucose 6-phosphate. ATP + alpha-D-Glucose <=> ADP + alpha-D-Glucose 6-phosphate (R01786, EC 2.7.1.1). Catalysed by hexokinase: 114267786, HKL3 (114289769), 114293190, 114306807, HXK3 (114314158).
(2) alpha-D-Glucose 6-phosphate <=> D-Fructose 6-phosphate. Reaction R13199 (114280217, 114299759, 114305649), as in step 9 of reaction sequence 10.
(3) D-Fructose 6-phosphate <=> D-Fructose 1,6-bisphosphate. ATP + D-Fructose 6-phosphate <=> ADP + D-Fructose 1,6-bisphosphate (R00756, EC 2.7.1.11). Catalysed by 6-phosphofructokinase 1: PFK4 (114258200), 114268471, 114272786, PFK2 (114273428), 114274222, 114297207, 114297884, 114313346, 114320971.
(4) D-Fructose 1,6-bisphosphate <=> Glycerone phosphate + D-Glyceraldehyde 3-phosphate. Reaction R01068 (114258379, 114292883, 114294219, 114304236, PDE345, 114315679, 114317234, 114321088), as in step 5 of reaction sequence 6.
(5) Glycerone phosphate <=> D-Glyceraldehyde 3-phosphate. Reaction R01015 (114264695, 114275541, 114289489, 114290849, 114299220, 114303825, TPI, 114321894), as in step 4 of reaction sequence 6.
(6) D-Glyceraldehyde 3-phosphate <=> 3-Phospho-D-glyceroyl phosphate. Reaction R01061 (114256666, 114259343, 114259344, 114260707, 114265293, 114265303, 114266054, 114271068, 114276397, 114276814, 114280209, 114281356, 114282224, 114293189, 114299573, 114304042, 114311438), as in step 3 of reaction sequence 6. Alternatively: Reaction R01063 (114278733, GAPB), as in step 3 of reaction sequence 6.
(7) 3-Phospho-D-glyceroyl phosphate <=> 3-Phospho-D-glycerate. Reaction R01512 (114257071, 114257383, 114266044, 114266047), as in step 2 of reaction sequence 6.
(8) 3-Phospho-D-glycerate <=> 2-Phospho-D-glycerate. 2-Phospho-D-glycerate <=> 3-Phospho-D-glycerate (R01518, EC 5.4.2.11, 5.4.2.12). Catalysed by 2,3-bisphosphoglycerate-dependent phosphoglycerate mutase: 114270829, 114279412, 114287283; 2,3-bisphosphoglycerate-independent phosphoglycerate mutase: 114263388, 114279102, 114282809; 2,3-bisphosphoglycerate-dependent phosphoglycerate mutase: 114259688, 114271169.
(9) 2-Phospho-D-glycerate <=> Phosphoenolpyruvate. 2-Phospho-D-glycerate <=> Phosphoenolpyruvate + H2O (R00658, EC 4.2.1.11). Catalysed by enolase 1/2/3: LOS2 (114262607), 114265667, 114274937, 114281324, 114281848, ENO1 (114296007), ENOC (114297323), 114297918.
(10) Phosphoenolpyruvate <=> Pyruvate. ATP + Pyruvate <=> ADP + Phosphoenolpyruvate (R00200, EC 2.7.1.40). Catalysed by pyruvate kinase: PKP-BETA1 (114259766), 114262548, 114267694, 114279530, 114283441, 114288298, 114291088, 114306294, PKP3 (114308509), 114314458, 114323337.

Reaction sequence 13 (genes listed for only part of it):
(1) Geranylgeranyl diphosphate <=> Prephytoene diphosphate. 2 Geranylgeranyl diphosphate <=> Diphosphate + Prephytoene diphosphate (R02065, EC 2.5.1.32). Catalysed by 15-cis-phytoene synthase: 114259171, 114294849, 114309580.
(2) Prephytoene diphosphate <=> 15-cis-Phytoene. Prephytoene diphosphate <=> Diphosphate + 15-cis-Phytoene (R04218, EC 2.5.1.32). Catalysed by 15-cis-phytoene synthase: 114259171, 114294849, 114309580.
(3) 15-cis-Phytoene <=> 15,9'-dicis-Phytofluene. 15-cis-Phytoene + Plastoquinone <=> 15,9'-dicis-Phytofluene + Plastoquinol (R09653, EC 1.3.5.5). Catalysed by 15-cis-phytoene desaturase: PDS3 (114306113).
(4) 15,9'-dicis-Phytofluene <=> 9,15,9'-tricis-zeta-Carotene. 15,9'-dicis-Phytofluene + Plastoquinone <=> 9,15,9'-tricis-zeta-Carotene + Plastoquinol (R09654, EC 1.3.5.5). Catalysed by 15-cis-phytoene desaturase: PDS3.
(5) 9,15,9'-tricis-zeta-Carotene <=> 9,9'-dicis-zeta-Carotene (R09655, EC 5.2.1.12). Catalysed by zeta-carotene isomerase: Z-ISO (114282658).
(6) 9,9'-dicis-zeta-Carotene <=> 7,9,9'-tricis-Neurosporene. 9,9'-dicis-zeta-Carotene + Quinone <=> 7,9,9'-tricis-Neurosporene + Hydroquinone (R09656, EC 1.3.5.6). Catalysed by zeta-carotene desaturase: ZDS (114319340).
(7) 7,9,9'-tricis-Neurosporene <=> 7,9,7',9'-tetracis-Lycopene. 7,9,9'-tricis-Neurosporene + Quinone <=> 7,9,7',9'-tetracis-Lycopene + Hydroquinone (R09658, EC 1.3.5.6). Catalysed by zeta-carotene desaturase: ZDS.
(8) 7,9,7',9'-tetracis-Lycopene <=> Lycopene (R07512, EC 5.2.1.13). Catalysed by prolycopene isomerase: CRTISO (114260017).
(9) From the product of step 2: 15-cis-Phytoene <=> all-trans-Phytofluene. Reaction R09692. No gene is listed for this step.
(10) all-trans-Phytofluene <=> all-trans-zeta-Carotene. all-trans-Phytofluene + Acceptor <=> all-trans-zeta-Carotene + Reduced acceptor (R04787, EC 1.3.5.5). Catalysed by 15-cis-phytoene desaturase: PDS3.
(11) all-trans-zeta-Carotene <=> all-trans-Neurosporene. all-trans-zeta-Carotene + Reduced acceptor + Oxygen <=> all-trans-Neurosporene + 2 H2O + Acceptor (R04798, EC 1.3.5.6). Catalysed by zeta-carotene desaturase: ZDS.
(12) all-trans-Neurosporene <=> Lycopene. all-trans-Neurosporene + Reduced acceptor + Oxygen <=> Lycopene + Acceptor + 2 H2O (R04800, EC 1.3.5.6). Catalysed by zeta-carotene desaturase: ZDS.

Reaction sequence 14:
(1) D-Ribulose 1,5-bisphosphate <=> 2-Phosphoglycolate + 3-Phospho-D-glycerate. D-Ribulose 1,5-bisphosphate + Oxygen <=> 3-Phospho-D-glycerate + 2-Phosphoglycolate (R03140, EC 4.1.1.39). Catalysed by ribulose-bisphosphate carboxylase large chain: rbcL; ribulose-bisphosphate carboxylase small chain: 114266904, 114268699, 114317534, 114319844, 114320039.
(2) 2-Phosphoglycolate <=> Glycolate. 2-Phosphoglycolate + H2O <=> Glycolate + Orthophosphate (R01334, EC 3.1.3.18). Catalysed by phosphoglycolate phosphatase: 114287101, PGLP2 (114298761), 114303396.
(3) Glycolate + Oxygen <=> Glyoxylate + Hydrogen peroxide (R00475, EC 1.1.3.15). Catalysed by (S)-2-hydroxy-acid oxidase: 114260822, 114275286, 114275304, 114292413, 114297529, 114297557, 114303062, 114306685, 114306994, 114319991, 114320058.
(4) Hydrogen peroxide => Oxygen. 2 Hydrogen peroxide <=> Oxygen + 2 H2O (R00009, EC 1.11.1.6). Catalysed by catalase: 114278349, 114284245, 114297862.
(5) From the product of step 3: Glyoxylate + L-Glutamate <=> 2-Oxoglutarate + Glycine. Glycine + 2-Oxoglutarate <=> Glyoxylate + L-Glutamate (R00372, EC 2.6.1.4, 2.6.1.44). Catalysed by alanine-glyoxylate transaminase / (R)-3-amino-2-methylpropionate-pyruvate transaminase: 114278956, AGT2 (114279659), 114281666, 114299363; alanine-glyoxylate transaminase / serine-glyoxylate transaminase / serine-pyruvate transaminase: 114263857, 114276960; glutamate--glyoxylate aminotransferase: 114301050, AOAT2 (114311865).
  Alternative to step 5: Glyoxylate <=> Glycine. L-Alanine + Glyoxylate <=> Pyruvate + Glycine (R00369, EC 2.6.1.44). Catalysed by alanine-glyoxylate transaminase / (R)-3-amino-2-methylpropionate-pyruvate transaminase: 114278956, AGT2, 114281666, 114299363; alanine-glyoxylate transaminase / serine-glyoxylate transaminase / serine-pyruvate transaminase: 114263857, 114276960; glutamate--glyoxylate aminotransferase: 114301050, AOAT2.

This pathway is Metabolic pathways - Camellia sinensis (tea plant).
KEGG pathway csin01100
